Path2Models BMID000000141405: Caprolactam degradation
Organism: Acinetobacter baumannii (strain AYE)
4 reactions and 14 genes.
The model assigns no subsystems; reactions are grouped by the KEGG pathway of their KEGG reaction, so a group may be only a fragment of its pathway. Arrows are two-way because the pipeline did not curate directions.

- H(+) + NADH(2-) + 3-oxoadipyl-CoA(5-) <-> 3-hydroxyadipyl-CoA + NAD(+) in the intracellular. (S)-3-hydroxyacyl-CoA:NAD+ oxidoreductase (EC 1.1.1.157, 1.1.1.35), encoded by ABAYE2306 or ABAYE2368 or ABAYE0628 or ABAYE3470 or MetaCyc_GJXF_1379_MONOMER or MetaCyc_GJXF_2370_MONOMER or MetaCyc_GJXF_3349_MONOMER. KEGG R06941.
- H2O + 2,3-didehydroadipoyl-CoA <-> 3-hydroxyadipyl-CoA in the intracellular. (3S)-3-hydroxyacyl-CoA hydro-lyase (EC 4.2.1.17), encoded by ABAYE2370 or ABAYE3764 or ABAYE0628 or ABAYE3470. KEGG R06942.
- FAD + cis-3,4-dehydroadipyl-CoA <-> FADH2 + 2,3-didehydroadipoyl-CoA in the intracellular. R06943 (EC 1.3.99.-), encoded by ABAYE2303 or ABAYE2315. KEGG R06943.
- H2O + NADP(+) + 6-oxohexanoate <-> 2 H(+) + adipate(2-) + NADPH in the intracellular. 6-oxohexanoate:NADP oxidoreductase (EC 1.2.1.4, 1.2.1.63), encoded by ABAYE1728 or ABAYE1780 or ABAYE2379. KEGG R05099.

Genes: ABAYE2370, ABAYE3764, ABAYE0628, ABAYE3470, ABAYE2306, ABAYE2368, MetaCyc_GJXF_1379_MONOMER, MetaCyc_GJXF_2370_MONOMER, MetaCyc_GJXF_3349_MONOMER, ABAYE2303, ABAYE2315, ABAYE1728, ABAYE1780, ABAYE2379